Biosynthesis of secondary metabolites - Pseudomonas sp. ATCC 13867 (part 2 of 3)
KEGG pathway pdr01110
Organism: Pseudomonas sp. ATCC 13867 (Prokaryotes > Bacteria > other Gammaproteobacteria > Pseudomonas)
Projected from a reference pathway through KEGG orthologs, so not all of it need apply to this organism.

[Phenylalanine biosynthesis, chorismate => phenylpyruvate => phenylalanine (module M00024, complete in this genome)]
(3) Phenylpyruvate <=> L-Phenylalanine. L-Phenylalanine + 2-Oxoglutarate <=> Phenylpyruvate + L-Glutamate (R00694, EC 2.6.1.1, 2.6.1.57, 2.6.1.9). Catalysed by aspartate aminotransferase: H681_17045; histidinol-phosphate aminotransferase: H681_05455, H681_17110; aromatic-amino-acid transaminase: H681_16815.

[C10-C20 isoprenoid biosynthesis, bacteria (module M00364, complete in this genome)]
(1) Dimethylallyl diphosphate + Isopentenyl diphosphate <=> Geranyl diphosphate. Dimethylallyl diphosphate + Isopentenyl diphosphate <=> Diphosphate + Geranyl diphosphate (R01658, EC 2.5.1.1). Catalysed by geranylgeranyl diphosphate synthase, type II: H681_03780.
(2) Geranyl diphosphate + Isopentenyl diphosphate <=> trans,trans-Farnesyl diphosphate. Geranyl diphosphate + Isopentenyl diphosphate <=> Diphosphate + trans,trans-Farnesyl diphosphate (R02003, EC 2.5.1.10). Catalysed by geranylgeranyl diphosphate synthase, type II: H681_03780.
(3) trans,trans-Farnesyl diphosphate + Isopentenyl diphosphate <=> Geranylgeranyl diphosphate. trans,trans-Farnesyl diphosphate + Isopentenyl diphosphate <=> Diphosphate + Geranylgeranyl diphosphate (R02061, EC 2.5.1.29). Catalysed by geranylgeranyl diphosphate synthase, type II: H681_03780.

[Tyrosine biosynthesis, chorismate => arogenate => tyrosine (module M00040, complete in this genome)]
(1) Chorismate <=> Prephenate. Reaction R01715 (H681_17115), as in step 1 of module M00024.
(2) Prephenate <=> L-Arogenate. Oxaloacetate + L-Arogenate <=> L-Aspartate + Prephenate (R01731, EC 2.6.1.57). Catalysed by aromatic-amino-acid transaminase: H681_16815.
(3) L-Arogenate <=> L-Tyrosine. L-Arogenate + NAD+ <=> L-Tyrosine + CO2 + NADH + H+ (R00732, EC 1.3.1.43). Catalysed by cyclohexadieny/prephenate dehydrogenase / 3-phosphoshikimate 1-carboxyvinyltransferase: H681_17105.

[Cysteine biosynthesis, serine => cysteine (module M00021, complete in this genome)]
(1) L-Serine <=> O-Acetyl-L-serine. L-Serine + Acetyl-CoA <=> O-Acetyl-L-serine + CoA (R00586, EC 2.3.1.30). Catalysed by serine O-acetyltransferase: H681_18945.
(2) O-Acetyl-L-serine + Hydrogen sulfide <=> L-Cysteine. O-Acetyl-L-serine + Hydrogen sulfide <=> L-Cysteine + Acetate (R00897, EC 2.5.1.47). Catalysed by cysteine synthase: H681_07375, H681_08060.

[Lysine biosynthesis, DAP aminotransferase pathway, aspartate => lysine (module M00527, partly present)]
(1) L-Aspartate <=> 4-Phospho-L-aspartate. Reaction R00480 (H681_08655), as in step 1 of module M00018.
(2) 4-Phospho-L-aspartate <=> L-Aspartate 4-semialdehyde. Reaction R02291 (H681_16700), as in step 2 of module M00018.
(3) L-Aspartate 4-semialdehyde <=> (2S,4S)-4-Hydroxy-2,3,4,5-tetrahydrodipicolinate. L-Aspartate 4-semialdehyde + Pyruvate <=> (2S,4S)-4-Hydroxy-2,3,4,5-tetrahydrodipicolinate + H2O (R10147, EC 4.3.3.7). Catalysed by 4-hydroxy-tetrahydrodipicolinate synthase: H681_17720, H681_18840, H681_24965.
(4) (2S,4S)-4-Hydroxy-2,3,4,5-tetrahydrodipicolinate <=> 2,3,4,5-Tetrahydrodipicolinate. 2,3,4,5-Tetrahydrodipicolinate + NAD+ + H2O <=> (2S,4S)-4-Hydroxy-2,3,4,5-tetrahydrodipicolinate + NADH + H+ (R04198, EC 1.17.1.8). Catalysed by 4-hydroxy-tetrahydrodipicolinate reductase: H681_21135. Alternatively: 2,3,4,5-Tetrahydrodipicolinate + NADP+ + H2O <=> (2S,4S)-4-Hydroxy-2,3,4,5-tetrahydrodipicolinate + NADPH + H+ (R04199, EC 1.17.1.8). Catalysed by 4-hydroxy-tetrahydrodipicolinate reductase: H681_21135.
(5) 2,3,4,5-Tetrahydrodipicolinate <=> LL-2,6-Diaminoheptanedioate. Reaction R07613. No gene is listed for this step.
(6) LL-2,6-Diaminoheptanedioate <=> meso-2,6-Diaminoheptanedioate (R02735, EC 5.1.1.7). Catalysed by diaminopimelate epimerase: dapF (H681_23980).
(7) meso-2,6-Diaminoheptanedioate <=> L-Lysine. meso-2,6-Diaminoheptanedioate <=> L-Lysine + CO2 (R00451, EC 4.1.1.20). Catalysed by diaminopimelate decarboxylase: H681_12855, H681_23975.

[Glyoxylate cycle (module M00012, partly present)]
(1) Acetyl-CoA + Oxaloacetate <=> Citrate. Citrate + CoA <=> Acetyl-CoA + H2O + Oxaloacetate (R00351, EC 2.3.3.1, 2.3.3.5). Catalysed by citrate synthase: H681_11135, gltA (H681_13990); 2-methylcitrate synthase: H681_04115.
(2) Citrate <=> cis-Aconitate. Citrate <=> cis-Aconitate + H2O (R01325, EC 4.2.1.3). Catalysed by aconitate hydratase 2 / 2-methylisocitrate dehydratase: H681_10725; aconitate hydratase A / 2-methylisocitrate dehydratase: acnA (H681_15120).
(3) cis-Aconitate <=> Isocitrate. Isocitrate <=> cis-Aconitate + H2O (R01900, EC 4.2.1.3). Catalysed by aconitate hydratase 2 / 2-methylisocitrate dehydratase: H681_10725; aconitate hydratase A / 2-methylisocitrate dehydratase: acnA.
(4) Isocitrate <=> Glyoxylate. Isocitrate <=> Succinate + Glyoxylate (R00479, EC 4.1.3.1). Catalysed by isocitrate/methylisocitrate lyase: H681_13740.
(5) Acetyl-CoA + Glyoxylate <=> (S)-Malate. (S)-Malate + CoA <=> Acetyl-CoA + H2O + Glyoxylate (R00472, EC 2.3.3.9). Catalysed by malate synthase: H681_02225.
(6) (S)-Malate <=> Oxaloacetate. Reaction R00342. No gene is listed for this step.

[Ornithine-ammonia cycle (module M00978, partly present)]
(1) Ammonia <=> L-Glutamine. ATP + L-Glutamate + Ammonia <=> ADP + Orthophosphate + L-Glutamine (R00253, EC 6.3.1.2). Catalysed by glutamine synthetase: H681_02390, H681_08730, H681_11980, H681_15065, H681_22965, H681_23740, H681_23750, H681_24855.
(2) L-Glutamine <=> Carbamoyl phosphate. 2 ATP + L-Glutamine + HCO3- + H2O <=> 2 ADP + Orthophosphate + L-Glutamate + Carbamoyl phosphate (R00575, EC 6.3.5.5). Catalysed by carbamoyl-phosphate synthase large subunit: H681_01190, carB (H681_21120); carbamoyl-phosphate synthase small subunit: H681_21130.
(3) Carbamoyl phosphate <=> L-Citrulline. Carbamoyl phosphate + L-Ornithine <=> Orthophosphate + L-Citrulline (R01398, EC 2.1.3.3). Catalysed by ornithine carbamoyltransferase: H681_07105, H681_23325.
(4) L-Citrulline <=> N-(L-Arginino)succinate. ATP + L-Citrulline + L-Aspartate <=> AMP + Diphosphate + N-(L-Arginino)succinate (R01954, EC 6.3.4.5). Catalysed by argininosuccinate synthase: H681_07160.
(5) N-(L-Arginino)succinate <=> L-Arginine. N-(L-Arginino)succinate <=> Fumarate + L-Arginine (R01086, EC 4.3.2.1). Catalysed by argininosuccinate lyase: H681_01245.
(6) L-Arginine <=> CO2 + Ammonia. Reaction R13308. No gene is listed for this step.

[Further reactions]
* 3-Oxo-OPC8-CoA <=> OPC6-CoA. OPC6-CoA + Acetyl-CoA <=> CoA + 3-Oxo-OPC8-CoA (R07891, EC 2.3.1.16). Catalysed by acetyl-CoA acyltransferase: H681_08200, fadA (H681_16255).
* 3-Oxo-OPC6-CoA <=> OPC4-CoA. OPC4-CoA + Acetyl-CoA <=> CoA + 3-Oxo-OPC6-CoA (R07895, EC 2.3.1.16). Catalysed by acetyl-CoA acyltransferase: H681_08200, fadA.
* 3-Oxo-OPC4-CoA <=> (+)-7-Isojasmonic acid CoA. (+)-7-Isojasmonic acid CoA + Acetyl-CoA <=> CoA + 3-Oxo-OPC4-CoA (R07899, EC 2.3.1.16). Catalysed by acetyl-CoA acyltransferase: H681_08200, fadA.
* Acetyl-CoA <=> Acetoacetyl-CoA. 2 Acetyl-CoA <=> CoA + Acetoacetyl-CoA (R00238, EC 2.3.1.16, 2.3.1.9). Catalysed by acetyl-CoA C-acetyltransferase: H681_10440, H681_11650, H681_13090, H681_19750, H681_20105, H681_21410; acetyl-CoA acyltransferase: H681_08200, fadA.
* trans-Anhydromevalonate 5-phosphate <=> Isopentenyl phosphate. trans-Anhydromevalonate 5-phosphate <=> Isopentenyl phosphate + CO2 (R12895, EC 4.1.1.126). Catalysed by flavin prenyltransferase: H681_04065.
* 1,4-Dihydroxy-2-naphthoyl-CoA <=> 1,4-Dihydroxy-2-naphthoate. 1,4-Dihydroxy-2-naphthoyl-CoA + H2O <=> 1,4-Dihydroxy-2-naphthoate + CoA (R07262, EC 3.1.2.28). Catalysed by 1,4-dihydroxy-2-naphthoyl-CoA hydrolase: H681_09955.
* 2-Phosphoglycolate <=> Glycolate. 2-Phosphoglycolate + H2O <=> Glycolate + Orthophosphate (R01334, EC 3.1.3.18). Catalysed by phosphoglycolate phosphatase: H681_00715, H681_02580, H681_16080.
* Glycolate + Oxygen <=> Glyoxylate + Hydrogen peroxide (R00475, EC 1.1.3.15). Catalysed by glycolate dehydrogenase FAD-linked subunit: H681_08395; glycolate dehydrogenase FAD-binding subunit: H681_08390; glycolate dehydrogenase iron-sulfur subunit: glcF (H681_08385).
* Hydrogen peroxide <=> Oxygen. 2 Hydrogen peroxide <=> Oxygen + 2 H2O (R00009, EC 1.11.1.6). Catalysed by catalase: H681_02910, H681_13195.
* Glyoxylate + L-Glutamate <=> 2-Oxoglutarate + Glycine. Glycine + 2-Oxoglutarate <=> Glyoxylate + L-Glutamate (R00372, EC 2.6.1.-). Catalysed by 2-aminoadipate transaminase: H681_10250.
* Glycine <=> L-Serine. 5,10-Methylenetetrahydrofolate + Glycine + H2O <=> Tetrahydrofolate + L-Serine (R00945, EC 2.1.2.1). Catalysed by glycine hydroxymethyltransferase: glyA (H681_04350), H681_24560.
* Hydroxypyruvate <=> D-Glycerate. D-Glycerate + NAD+ <=> Hydroxypyruvate + NADH + H+ (R01388, EC 1.1.1.29, 1.1.1.81). Catalysed by glycerate dehydrogenase: H681_20125; glyoxylate/hydroxypyruvate/2-ketogluconate reductase: H681_19535.
* Hydroxypyruvate <=> D-Glycerate. D-Glycerate + NADP+ <=> Hydroxypyruvate + NADPH + H+ (R01392, EC 1.1.1.79, 1.1.1.81). Catalysed by glyoxylate/hydroxypyruvate/2-ketogluconate reductase: H681_19535.
* Glycine <=> Ammonia. Glycine + Tetrahydrofolate + NAD+ <=> 5,10-Methylenetetrahydrofolate + Ammonia + CO2 + NADH + H+ (R01221, EC 1.4.1.27). Catalysed by glycine cleavage system P protein (glycine dehydrogenase): H681_01490; dihydrolipoyl dehydrogenase: H681_11010, H681_13020, H681_13955; glycine cleavage system T protein (aminomethyltransferase): gcvT (H681_01480); glycine cleavage system H protein: H681_01485, H681_21465.
* Demethylmenaquinol <=> Menaquinol. Demethylmenaquinol + S-Adenosyl-L-methionine <=> Menaquinol + S-Adenosyl-L-homocysteine (R09736, EC 2.1.1.163). Catalysed by demethylmenaquinone methyltransferase / 2-methoxy-6-polyprenyl-1,4-benzoquinol methylase: ubiE.
* D-Fructose 6-phosphate <=> D-Mannose 6-phosphate. D-Mannose 6-phosphate <=> D-Fructose 6-phosphate (R00772, EC 5.3.1.8). Catalysed by mannose-1-phosphate guanylyltransferase / mannose-6-phosphate isomerase: H681_00585, H681_19480.
* D-Mannose 6-phosphate <=> D-Mannose 1-phosphate (R01818, EC 5.4.2.8). Catalysed by phosphomannomutase / phosphoglucomutase: H681_24190.
* D-Mannose 1-phosphate <=> GDP-mannose. GTP + D-Mannose 1-phosphate <=> Diphosphate + GDP-mannose (R00885, EC 2.7.7.13). Catalysed by mannose-1-phosphate guanylyltransferase / mannose-6-phosphate isomerase: H681_00585, H681_19480.
* Anthraniloyl-CoA <=> 2-Methylquinolin-4-ol. Anthraniloyl-CoA + 2 Malonyl-CoA <=> 2-Methylquinolin-4-ol + 3 CO2 + 3 CoA (R12049, EC 2.3.1.-). Catalysed by acyl carrier protein: acpP (H681_16040).
* Indoleglycerol phosphate <=> Indole. Indoleglycerol phosphate <=> Indole + D-Glyceraldehyde 3-phosphate (R02340, EC 4.2.1.20). Catalysed by tryptophan synthase alpha chain: trpA; tryptophan synthase beta chain: H681_00405.
* L-Methionine <=> S-Adenosyl-L-methionine. Orthophosphate + Diphosphate + S-Adenosyl-L-methionine <=> ATP + L-Methionine + H2O (R00177, EC 2.5.1.6). Catalysed by S-adenosylmethionine synthetase: H681_22695.
* L-4-Hydroxyphenylglycine + L-Arginine + L-Serine <=> Nocardicin G. 5 ATP + 3 L-4-Hydroxyphenylglycine + L-Arginine + L-Serine + H2O <=> 5 AMP + 5 Diphosphate + Nocardicin G + L-4-Hydroxyphenylglycyl-L-arginine (R10880). Catalysed by MbtH protein: H681_12885.
* N6-Hydroxy-L-lysine <=> N6-Acetyl-N6-hydroxy-L-lysine. Acetyl-CoA + N6-Hydroxy-L-lysine <=> CoA + N6-Acetyl-N6-hydroxy-L-lysine (R03168, EC 2.3.1.102). Catalysed by acetyl CoA:N6-hydroxylysine acetyl transferase: H681_13045.
* Siroheme <=> 12,18-Didecarboxysiroheme. Siroheme <=> 12,18-Didecarboxysiroheme + 2 CO2 (R12000, EC 4.1.1.111). Catalysed by siroheme decarboxylase: H681_19215, H681_19225.
* L-Arogenate <=> L-Phenylalanine. L-Arogenate <=> L-Phenylalanine + H2O + CO2 (R00691, EC 4.2.1.51). Catalysed by chorismate mutase / prephenate dehydratase: H681_17115.
* L-Glutamate + L-Cysteine => gamma-L-Glutamyl-L-cysteine. ATP + L-Glutamate + L-Cysteine <=> ADP + Orthophosphate + gamma-L-Glutamyl-L-cysteine (R00894, EC 6.3.2.2). Catalysed by glutamate---cysteine ligase: H681_23490.
* trans,trans-Farnesyl diphosphate <=> di-trans,poly-cis-Undecaprenyl diphosphate. trans,trans-Farnesyl diphosphate + 8 Isopentenyl diphosphate <=> di-trans,poly-cis-Undecaprenyl diphosphate + 8 Diphosphate (R06447, EC 2.5.1.31). Catalysed by undecaprenyl diphosphate synthase: H681_07580.
* trans,trans-Farnesyl diphosphate <=> all-trans-Octaprenyl diphosphate. trans,trans-Farnesyl diphosphate + 5 Isopentenyl diphosphate <=> all-trans-Octaprenyl diphosphate + 5 Diphosphate (R09248, EC 2.5.1.90). Catalysed by octaprenyl-diphosphate synthase: H681_04635.
* Acyl-carrier protein + Malonyl-CoA <=> Malonyl-[acyl-carrier protein]. Malonyl-CoA + Acyl-carrier protein <=> CoA + Malonyl-[acyl-carrier protein] (R01626, EC 2.3.1.39). Catalysed by [acyl-carrier-protein] S-malonyltransferase: H681_16050.
* Acetyl-CoA <=> Malonyl-CoA. ATP + Acetyl-CoA + HCO3- <=> ADP + Orthophosphate + Malonyl-CoA (R00742, EC 6.4.1.2). Catalysed by acetyl-CoA carboxylase, biotin carboxylase subunit: H681_02285, H681_21700; acetyl-CoA carboxylase carboxyl transferase subunit alpha: H681_07640; acetyl-CoA carboxylase carboxyl transferase subunit beta: H681_16670; acetyl-CoA carboxylase biotin carboxyl carrier protein: H681_02280, H681_21695.
* Acetaldehyde <=> Acetate. Acetaldehyde + NAD+ + H2O <=> Acetate + NADH + H+ (R00710, EC 1.2.1.3). Catalysed by aldehyde dehydrogenase (NAD+): H681_21915, H681_24925.
* Acetate <=> Acetyl-CoA. ATP + Acetate + CoA <=> AMP + Diphosphate + Acetyl-CoA (R00235, EC 6.2.1.1). Catalysed by acetyl-CoA synthetase: H681_08570, H681_11640, H681_20995.
* Propanoyl-CoA + Acetyl-CoA <=> 2-Methylacetoacetyl-CoA. Propanoyl-CoA + Acetyl-CoA <=> CoA + 2-Methylacetoacetyl-CoA (R00927, EC 2.3.1.16). Catalysed by acetyl-CoA acyltransferase: H681_08200, fadA.
* cis-beta-D-Glucosyl-2-hydroxycinnamate <=> cis-2-Hydroxycinnamate. cis-beta-D-Glucosyl-2-hydroxycinnamate + H2O <=> cis-2-Hydroxycinnamate + D-Glucose (R04998, EC 3.2.1.21). Catalysed by beta-glucosidase: H681_16930.
* Acetaldehyde <=> Acetate. Acetaldehyde + NADP+ + H2O <=> Acetate + NADPH + H+ (R00711, EC 1.2.1.-). Catalysed by aldehyde dehydrogenase: H681_04050.
* Malonyl-CoA <=> Dodecanoyl-[acyl-carrier protein]. Malonyl-CoA + Acetyl-CoA <=> Dodecanoyl-[acyl-carrier protein] (R11671). Catalysed by 3-oxoacyl-[acyl-carrier protein] reductase: fabG (H681_05735), H681_10115, H681_12330, fabG (H681_16045), fabG (H681_21415), H681_24845; enoyl-[acyl-carrier protein] reductase I: H681_10805; [acyl-carrier-protein] S-malonyltransferase: H681_16050.
* 4-Hydroxybenzoyl-CoA <=> 4-Hydroxybenzoate. 4-Hydroxybenzoyl-CoA + H2O <=> 4-Hydroxybenzoate + CoA (R01301, EC 3.1.2.23). Catalysed by 4-hydroxybenzoyl-CoA thioesterase: H681_17800.
* L-Aspartate <=> Oxaloacetate. L-Aspartate + 2-Oxoglutarate <=> Oxaloacetate + L-Glutamate (R00355, EC 2.6.1.1). Catalysed by aspartate aminotransferase: H681_17045.
* Oxaloacetate <=> Phosphoenolpyruvate. ATP + Oxaloacetate <=> ADP + Phosphoenolpyruvate + CO2 (R00341, EC 4.1.1.49). Catalysed by phosphoenolpyruvate carboxykinase (ATP): H681_23435.
* Pyruvate <=> Phosphoenolpyruvate. ATP + Pyruvate + H2O <=> AMP + Phosphoenolpyruvate + Orthophosphate (R00199, EC 2.7.9.2). Catalysed by pyruvate, water dikinase: H681_10635.
* Pyruvate <=> Phosphoenolpyruvate. ATP + Pyruvate <=> ADP + Phosphoenolpyruvate (R00200, EC 2.7.1.40). Catalysed by pyruvate kinase: H681_09485, H681_20345.
* Pyruvate <=> Acetyl-CoA. Pyruvate + CoA + NAD+ <=> Acetyl-CoA + CO2 + NADH + H+ (R00209, EC 1.2.1.104). Catalysed by pyruvate dehydrogenase E1 component: aceE (H681_15020), aceE (H681_22500); dihydrolipoyl dehydrogenase: H681_11010, H681_13020, H681_13955; pyruvate dehydrogenase E2 component (dihydrolipoyllysine-residue acetyltransferase): H681_15025, H681_22505.
* 4-Coumarate <=> 4-Hydroxystyrene. 4-Coumarate <=> 4-Hydroxystyrene + CO2 (R02952, EC 4.1.1.102). Catalysed by flavin prenyltransferase: H681_04065.
* Sinapyl alcohol <=> Syringyl lignin (R03919, EC 1.11.1.21). Catalysed by catalase-peroxidase: H681_12585.
* Dopamine <=> 3,4-Dihydroxyphenylacetaldehyde. Dopamine + H2O + Oxygen <=> 3,4-Dihydroxyphenylacetaldehyde + Ammonia + Hydrogen peroxide (R04300, EC 1.4.3.4). Catalysed by monoamine oxidase: H681_01910, H681_19690, H681_19710, H681_20780.
* L-Tyrosine <=> 3-(4-Hydroxyphenyl)pyruvate. L-Tyrosine + 2-Oxoglutarate <=> 3-(4-Hydroxyphenyl)pyruvate + L-Glutamate (R00734, EC 2.6.1.1, 2.6.1.57, 2.6.1.9). Catalysed by aspartate aminotransferase: H681_17045; histidinol-phosphate aminotransferase: H681_05455, H681_17110; aromatic-amino-acid transaminase: H681_16815.
* Coniferyl alcohol <=> Guaiacyl lignin (R02596, EC 1.11.1.21). Catalysed by catalase-peroxidase: H681_12585.
* 4-Coumaryl alcohol <=> p-Hydroxyphenyl lignin (R04007, EC 1.11.1.21). Catalysed by catalase-peroxidase: H681_12585.
* Dimethylallyl diphosphate <=> tRNA containing 6-isopentenyladenosine. Dimethylallyl diphosphate + tRNA adenine <=> Diphosphate + tRNA containing 6-isopentenyladenosine (R01122, EC 2.5.1.75). Catalysed by tRNA dimethylallyltransferase: miaA (H681_22150).
* Dimethylallyl diphosphate <=> 1-Hydroxy-2-methyl-2-butenyl 4-diphosphate. Dimethylallyl diphosphate + 2 Oxidized ferredoxin + H2O <=> 1-Hydroxy-2-methyl-2-butenyl 4-diphosphate + 2 Reduced ferredoxin + 2 H+ (R08210, EC 1.17.7.4). Catalysed by 4-hydroxy-3-methylbut-2-en-1-yl diphosphate reductase: ispH.
* Menaquinone <=> Menaquinol. Menaquinone + H+ + NADH <=> Menaquinol + NAD+ (R02964, EC 1.6.5.2). Catalysed by NAD(P)H dehydrogenase (quinone): H681_08270, H681_24920; NAD(P)H dehydrogenase (quinone): H681_17910.
* 2,3-Dihydroxybenzoate <=> Enterochelin. 6 ATP + 3 2,3-Dihydroxybenzoate + 3 L-Serine <=> Enterochelin + 6 AMP + 6 Diphosphate (R07644, EC 6.3.2.14). Catalysed by enterobactin synthetase component D / holo-[acyl-carrier protein] synthase: H681_09405.
* Phylloquinol <=> Phylloquinone. Phylloquinone + NADH + H+ <=> Phylloquinol + NAD+ (R03816, EC 1.6.5.2). Catalysed by NAD(P)H dehydrogenase (quinone): H681_08270, H681_24920; NAD(P)H dehydrogenase (quinone): H681_17910.
* L-Valine <=> 3-Methyl-2-oxobutanoic acid. L-Valine + Pyruvate <=> 3-Methyl-2-oxobutanoic acid + L-Alanine (R01215, EC 2.6.1.66). Catalysed by alanine-synthesizing transaminase: H681_15615.
* L-Valine <=> 3-Methyl-2-oxobutanoic acid. L-Valine + H2O + NAD+ <=> 3-Methyl-2-oxobutanoic acid + Ammonia + NADH + H+ (R01434, EC 1.4.1.9). Catalysed by leucine dehydrogenase: H681_19860.
* L-Isoleucine <=> (S)-3-Methyl-2-oxopentanoic acid. L-Isoleucine + NAD+ + H2O <=> (S)-3-Methyl-2-oxopentanoic acid + Ammonia + NADH + H+ (R02196, EC 1.4.1.9). Catalysed by leucine dehydrogenase: H681_19860.
* 2-Oxoglutarate <=> Succinyl-CoA. 2-Oxoglutarate + CoA + NAD+ <=> Succinyl-CoA + CO2 + NADH + H+ (R08549, EC 1.2.1.105). Catalysed by 2-oxoglutarate dehydrogenase E1 component: sucA (H681_13965); dihydrolipoyl dehydrogenase: H681_11010, H681_13020, H681_13955; 2-oxoglutarate dehydrogenase E2 component (dihydrolipoamide succinyltransferase): H681_13960.
* L-Glutamate <=> 2-Oxoglutarate. 2 L-Glutamate + NADP+ <=> L-Glutamine + 2-Oxoglutarate + NADPH + H+ (R00114, EC 1.4.1.13). Catalysed by glutamate synthase (NADPH) large chain: gltB (H681_22595); glutamate synthase (NADPH) small chain: gltD (H681_22590).
* L-Glutamate <=> L-Glutamyl 5-phosphate. ATP + L-Glutamate <=> ADP + L-Glutamyl 5-phosphate (R00239, EC 2.7.2.11). Catalysed by glutamate 5-kinase: H681_04655.
* L-Glutamate <=> N-Acetyl-L-glutamate. Acetyl-CoA + L-Glutamate <=> CoA + N-Acetyl-L-glutamate (R00259, EC 2.3.1.1). Catalysed by glutamate N-acetyltransferase / amino-acid N-acetyltransferase: argJ (H681_05675); amino-acid N-acetyltransferase: H681_23495; N-acetylglutamate synthase: H681_04895.
* N-Acetyl-L-glutamate <=> N-Acetyl-L-glutamate 5-phosphate. ATP + N-Acetyl-L-glutamate <=> ADP + N-Acetyl-L-glutamate 5-phosphate (R02649, EC 2.7.2.8). Catalysed by acetylglutamate kinase: H681_24195.
* Uroporphyrinogen I <=> Coproporphyrinogen I. Uroporphyrinogen I <=> Coproporphyrinogen I + 4 CO2 (R04972, EC 4.1.1.37). Catalysed by uroporphyrinogen decarboxylase: hemE.
* Protoporphyrin <=> Magnesium protoporphyrin. ATP + Protoporphyrin + Magnesium cation + H2O <=> ADP + Orthophosphate + Magnesium protoporphyrin + 2 H+ (R03877, EC 6.6.1.1). Catalysed by magnesium chelatase subunit I: H681_03050.
* Heme <=> Heme O. Heme + H2O + trans,trans-Farnesyl diphosphate <=> Heme O + Diphosphate (R07411, EC 2.5.1.141). Catalysed by heme o synthase: H681_00645, H681_04865.
* Heme O <=> Heme A. Heme O + H2O + 2 Acceptor <=> Heme A + 2 Reduced acceptor (R07412, EC 1.17.99.9). Catalysed by heme a synthase: H681_00650.
* Heme <=> Biliverdin-IX-delta. Heme + 3 Reduced acceptor + 3 Oxygen <=> Biliverdin-IX-delta + CO + Fe2+ + 3 Acceptor + 3 H2O (R11816, EC 1.14.99.58). Catalysed by heme oxygenase (biliverdin-IX-beta and delta-forming): H681_11250; heme oxygenase (biliverdin-IX-beta and delta-forming): H681_05740.
* 3-Phospho-D-glycerate <=> 3-Phospho-D-glyceroyl phosphate. ATP + 3-Phospho-D-glycerate <=> ADP + 3-Phospho-D-glyceroyl phosphate (R01512, EC 2.7.2.3). Catalysed by phosphoglycerate kinase: pgk (H681_22675).
* 3-Phospho-D-glycerate <=> 3-Phosphonooxypyruvate. 3-Phospho-D-glycerate + NAD+ <=> 3-Phosphonooxypyruvate + NADH + H+ (R01513, EC 1.1.1.95). Catalysed by D-3-phosphoglycerate dehydrogenase / 2-oxoglutarate reductase: H681_23655.
* L-Serine <=> Pyruvate. L-Serine <=> Pyruvate + Ammonia (R00220, EC 4.3.1.17, 4.3.1.19). Catalysed by L-serine dehydratase: H681_06985, H681_25030; threonine dehydratase: H681_00245, H681_23575.
* L-Serine <=> O-Phospho-L-serine. O-Phospho-L-serine + H2O <=> L-Serine + Orthophosphate (R00582, EC 3.1.3.3). Catalysed by phosphoserine phosphatase: H681_22230; phosphoserine / homoserine phosphotransferase: thrH.
* O-Phospho-L-serine <=> 3-Phosphonooxypyruvate. O-Phospho-L-serine + 2-Oxoglutarate <=> 3-Phosphonooxypyruvate + L-Glutamate (R04173, EC 2.6.1.52). Catalysed by phosphoserine aminotransferase: H681_17120.
* L-Serine <=> L-Cysteine. L-Serine + Hydrogen sulfide <=> L-Cysteine + H2O (R00891, EC 4.2.1.22). Catalysed by cystathionine beta-synthase: H681_01815.
* L-Serine <=> L-Cystathionine. L-Serine + L-Homocysteine <=> L-Cystathionine + H2O (R01290, EC 4.2.1.22). Catalysed by cystathionine beta-synthase: H681_01815.
* L-Cystathionine <=> L-Cysteine. L-Cystathionine + H2O <=> L-Cysteine + Ammonia + 2-Oxobutanoate (R01001, EC 4.4.1.1). Catalysed by cystathionine gamma-lyase: H681_01820.
* L-Homocysteine <=> L-Methionine. 5-Methyltetrahydrofolate + L-Homocysteine <=> Tetrahydrofolate + L-Methionine (R00946, EC 2.1.1.13). Catalysed by 5-methyltetrahydrofolate--homocysteine methyltransferase: metH (H681_10980).
* 2-(2'-Methylthio)ethylmalic acid <=> 3-(2'-Methylthio)ethylmalic acid (R08620, EC 4.2.1.170). Catalysed by 3-isopropylmalate/(R)-2-methylmalate dehydratase large subunit: H681_16720.
* 2-Oxo-5-methylthiopentanoic acid <=> Homomethionine. 2-Oxo-5-methylthiopentanoic acid + L-Amino acid <=> Homomethionine + 2-Oxo acid (R08622, EC 2.6.1.-). Catalysed by branched-chain amino acid aminotransferase: H681_03445.
* L-Homocysteine <=> L-Methionine. 5-Methyltetrahydropteroyltri-L-glutamate + L-Homocysteine <=> Tetrahydropteroyltri-L-glutamate + L-Methionine (R04405, EC 2.1.1.14). Catalysed by 5-methyltetrahydropteroyltriglutamate--homocysteine methyltransferase: H681_07055.
* D-Glycerate <=> 2-Phospho-D-glycerate. D-Glycerate + ATP <=> 2-Phospho-D-glycerate + ADP (R08572, EC 2.7.1.165). Catalysed by glycerate 2-kinase: H681_07325; glycerate 2-kinase: H681_09490.
* 2-Phospho-D-glycerate <=> Phosphoenolpyruvate. 2-Phospho-D-glycerate <=> Phosphoenolpyruvate + H2O (R00658, EC 4.2.1.11). Catalysed by enolase 1/2/3: eno (H681_07660).
* 2-Phospho-D-glycerate <=> 3-Phospho-D-glycerate (R01518, EC 5.4.2.12). Catalysed by 2,3-bisphosphoglycerate-independent phosphoglycerate mutase: H681_23020.
* Ammonia <=> Carbamoyl phosphate. ATP + Ammonia + HCO3- <=> ADP + Carbamoyl phosphate + H2O (R00150, EC 2.7.2.2). Catalysed by carbamate kinase: H681_23330.
* Ammonia <=> L-Glutamine. L-Glutamine + H2O <=> L-Glutamate + Ammonia (R00256, EC 6.3.5.5). Catalysed by carbamoyl-phosphate synthase large subunit: H681_01190, carB; carbamoyl-phosphate synthase small subunit: H681_21130.
* L-Proline <=> (S)-1-Pyrroline-5-carboxylate. L-Proline + NAD+ <=> (S)-1-Pyrroline-5-carboxylate + NADH + H+ (R01248, EC 1.5.1.2). Catalysed by pyrroline-5-carboxylate reductase: H681_01790.
* L-Proline <=> (S)-1-Pyrroline-5-carboxylate. L-Proline + NADP+ <=> (S)-1-Pyrroline-5-carboxylate + NADPH + H+ (R01251, EC 1.5.1.2). Catalysed by pyrroline-5-carboxylate reductase: H681_01790.
* L-Proline <=> (S)-1-Pyrroline-5-carboxylate. L-Proline + Quinone <=> (S)-1-Pyrroline-5-carboxylate + Hydroquinone (R01253, EC 1.5.5.2). Catalysed by RHH-type transcriptional regulator, proline utilization regulon repressor / proline dehydrogenase / delta 1-pyrroline-5-carboxylate dehydrogenase: putA (H681_11165).
* ATP + Glycerol <=> ADP + sn-Glycerol 3-phosphate (R00847, EC 2.7.1.30). Catalysed by glycerol kinase: glpK (H681_07085).
* Links D-Glyceraldehyde and D-Glycerate. D-Glyceraldehyde + NAD+ + H2O <=> D-Glycerate + NADH + H+ (R01752, EC 1.2.1.3). Catalysed by aldehyde dehydrogenase (NAD+): H681_21915, H681_24925.
* CDP-diacylglycerol <=> Phosphatidylserine. CDP-diacylglycerol + L-Serine <=> CMP + Phosphatidylserine (R01800, EC 2.7.8.8). Catalysed by CDP-diacylglycerol---serine O-phosphatidyltransferase: H681_20855.
* Phosphatidylserine <=> Phosphatidylethanolamine. Phosphatidylserine <=> Phosphatidylethanolamine + CO2 (R02055, EC 4.1.1.65). Catalysed by phosphatidylserine decarboxylase: psd (H681_22210).
* Phosphatidate <=> CDP-diacylglycerol. CTP + Phosphatidate <=> Diphosphate + CDP-diacylglycerol (R01799, EC 2.7.7.41). Catalysed by phosphatidate cytidylyltransferase: H681_07585.
* CDP-diacylglycerol <=> Phosphatidylcholine. CDP-diacylglycerol + Choline <=> CMP + Phosphatidylcholine (R05794, EC 2.7.8.24). Catalysed by phosphatidylcholine synthase: H681_19180.
* Phosphatidate <=> 1-Acyl-sn-glycerol 3-phosphate. Phosphatidate + CoA <=> 1-Acyl-sn-glycerol 3-phosphate + Acyl-CoA (R02241, EC 2.3.1.51). Catalysed by 1-acyl-sn-glycerol-3-phosphate acyltransferase: H681_00180, H681_07970.
* 1,2-Diacyl-sn-glycerol <=> Phosphatidate. ATP + 1,2-Diacyl-sn-glycerol <=> ADP + Phosphatidate (R02240, EC 2.7.1.107). Catalysed by diacylglycerol kinase (ATP): H681_07795.
